EMBL GEMs Risungbinella massiliensis GD1: Amino acids and related molecules
Organism: Risungbinella massiliensis GD1
21 reactions and 17 genes.
The model file names no subsystems; reactions are grouped by the subsystem or pathway that their identifiers have in BiGG, VMH, KEGG or MetaCyc, so a group may be only a fragment of its pathway.

1. Tetrahydrodipicolinate acetyltransferase, EC 2.3.1.-, 2.3.1.89
   Acetyl-CoA + H2O + 2,3,4,5-Tetrahydrodipicolinate → CoA + N Acetyl L 2 amino 6 oxopimelate  (cytosol)
   Genes: WP_044641039.1

2. Acetyl L L diaminopimelate aminotransferase
   L-Glutamate + N Acetyl L 2 amino 6 oxopimelate → 2-Oxoglutarate + N6 Acetyl LL 2 6 diaminopimelate  (cytosol)
   Genes: WP_044640528.1

3. N6 acetyl LL 2 6 diaminoheptanedioate amidohydrolase
   H2O + N6 Acetyl LL 2 6 diaminopimelate ⇌ LL-2,6-Diaminoheptanedioate + Acetate  (cytosol)
   Genes: WP_044641041.1

4. Ornithine transaminase, EC 2.6.1.13
   2-Oxoglutarate + L Ornithine → L-Glutamate + L-Glutamate 5-semialdehyde  (cytosol)
   Genes: WP_044642324.1

5. Histidinol phosphate transaminase, EC 2.6.1.9
   L-Glutamate + 3-(Imidazol-4-yl)-2-oxopropyl phosphate → 2-Oxoglutarate + H+ + L-Histidinol phosphate  (cytosol)
   Genes: WP_044640225.1

6. Ornithine transacetylase, EC 2.3.1.35
   N2-Acetyl-L-ornithine + L-Glutamate ⇌ N-Acetyl-L-glutamate + L Ornithine  (cytosol)
   Genes: WP_044640398.1

7. Ornithine carbamoyltransferase, EC 2.1.3.3
   Carbamoyl phosphate + L Ornithine ⇌ L-Citrulline + H+ + Phosphate  (cytosol)
   Genes: WP_044640395.1

8. Arginase, EC 3.5.3.1
   L-Arginine + H2O → Urea + L Ornithine  (cytosol)
   Genes: WP_044641226.1

9. Dihydroxy acid dehydratase  2 3 dihydroxy 3 methylpentanoate
   (R)-2,3-Dihydroxy-3-methylpentanoate → H2O + R 2 Oxo 3 methylpentanoate  (cytosol)

10. Isoleucine dehydrogenase, EC 1.4.1.20, 1.4.1.9
   H2O + L-Isoleucine + NAD+ ⇌ H+ + NADH + Ammonium + R 2 Oxo 3 methylpentanoate  (cytosol)
   Genes: WP_044640366.1

11. 2 3 diketo 5 methylthiopentyl 1 phosphate enolase, EC 3.1.3.77, 5.3.2.5
   2,3-diketo-5-methylthio-1-phosphopentane ⇌ H+ + 2 hydroxy 3 keto 5 methylthiopentenyl 1 phosphate  (cytosol)
   Genes: WP_044642996.1

12. 2 hydroxy 3 keto 5 methylthiopentenyl 1 phosphate phophatase
   H2O + 2 hydroxy 3 keto 5 methylthiopentenyl 1 phosphate → H+ + Phosphate + 1 2 dihydroxy 3 keto 5 methylthiopentene  (cytosol)
   Genes: WP_044642731.1

13. Imidazole glycerol 3 phosphate synthase, EC 2.4.2.-, 4.1.3.-, 4.3.2.
   L-Glutamine + 5-[(5-phospho-1-deoxyribulos-1-ylamino)methylideneamino]-1-(5-phosphoribosyl)imidazole-4-carboxamide → 5-Amino-1-(5-Phospho-D-ribosyl)imidazole-4-carboxamide + D-erythro-1-(Imidazol-4-yl)glycerol 3-phosphate + L-Glutamate + 2 H+  (cytosol)
   Genes: WP_044641975.1

14. Imidazolonepropionase, EC 3.5.2, 3.5.2.7
   H2O + 4-Imidazolone-5-propanoate → N-Formimidoyl-L-glutamate  (cytosol)
   Genes: WP_044642285.1

15. Formimidoylglutamase, EC 3.5.3.8
   H2O + N-Formimidoyl-L-glutamate → L-Glutamate + Formamide  (cytosol)
   Genes: WP_052807418.1

16. Methylmalonate semialdehyde dehydrogenase  acylating
   CoA + NAD+ + S Methylmalonate semialdehyde → CO2 + NADH + Propanoyl-CoA  (cytosol)

17. 5 deoxyribos 5 ylhomocysteinase, EC 4.4.1.21
   H2O + S-Ribosyl-L-homocysteine → L-Homocysteine + D-Ribose  (cytosol)

18. Tryptophanase  L cysteine, EC 4.4.1.1, 4.4.1.28, 4.4.1.8
   L-Cysteine + H2O → H+ + Hydrogen sulfide + Ammonium + Pyruvate  (cytosol)
   Genes: WP_044640991.1

19. 2 keto 4 methylthiobutyrate transamination
   L-Aspartate + 2-keto-4-methylthiobutyrate → L-Methionine + Oxaloacetate  (cytosol)
   Genes: WP_044642730.1

20. L methionine R oxide  H2O2
   Hydrogen peroxide + L-Methionine → H2O + L methionine R oxide  (cytosol)
   Genes: WP_044641063.1

21. L methionine R oxide reductase  trdrd
   Reduced thioredoxin + L methionine R oxide → H2O + L-Methionine + Oxidized thioredoxin  (cytosol)
   Genes: WP_044641063.1